One subsystem of SRR9220135.asm1 (Gibbons-Lab/2021_microbiome_course_data), a genome-scale metabolic model of an organism or community that the file does not name: 105 reactions and 117 genes.
The model file names no subsystems; reactions are grouped by the subsystem or pathway that their identifiers have in BiGG, VMH, KEGG or MetaCyc, so a group may be only a fragment of its pathway.

reaction | equation | compartment | EC | gene rule | PMID
Arsenate reductase | Arsenate + 2 Reduced glutathione + 2 H+ → Arsenite + Oxidized glutathione + H2O | cytosol | 1.20.4.1 | k141_151_38 or (k141_220_179 and k141_245_82) | -
Calcium (Ca+2) transport out via proton antiport (periplasm) | Calcium [cytosol] + H+ [periplasm] → Calcium [periplasm] + H+ [cytosol] | several | - | k141_51_20 | -
Calcium / sodium antiporter (1:1) | Calcium [cytosol] + Sodium [periplasm] ⇌ Calcium [periplasm] + Sodium [cytosol] | several | - | k141_69_27 | -
Coprogen(Fe(III)) reductase | 2 Coprogen + Reduced FMN → 2 Coprogen unloaded (no Fe(III)) + 2 Fe2+ + FMN C17H19N4O9P + 2 H+ | cytosol | - | - | -
Coprogen unloaded secretion | Coprogen unloaded (no Fe(III)) [cytosol] + H+ [periplasm] → Coprogen unloaded (no Fe(III)) [periplasm] + H+ [cytosol] | several | - | - | -
Coprogen unloaded secretion (extracellular) | Coprogen unloaded (no Fe(III)) [periplasm] + H+ [periplasm] → Coprogen unloaded (no Fe(III)) [extracellular space] + H+ [cytosol] | several | - | - | -
Iron (Fe+2) transport out via proton antiport (periplasm) | Fe2+ [cytosol] + H+ [periplasm] → Fe2+ [periplasm] + H+ [cytosol] | several | - | k141_7_16 | -
Iron (II) transport via ABC system (periplasm) | ATP [cytosol] + Fe2+ [periplasm] + H2O [cytosol] → ADP [cytosol] + Fe2+ [cytosol] + H+ [cytosol] + Phosphate [cytosol] | several | - | k141_220_68 or (k141_269_3 and k141_269_4 and k141_269_5 and k141_269_6) | -
Iron (II) transport in via proton symport (periplasm) | Fe2+ [periplasm] + H+ [periplasm] → Fe2+ [cytosol] + H+ [cytosol] | several | - | k141_192_16 | -
Iron (+2) transport in via permease (no H+) | Fe2+ [periplasm] → Fe2+ [cytosol] | several | - | k141_48_34 | -
Ferroxidase | 4 Fe2+ + 4 H+ + O2 → 4 Iron (Fe3+) + 2 H2O | periplasm | 1.16.3.1 | k141_173_3 or k141_285_14 | -
Iron (III) transport via ABC system (periplasm to cytoplasm) | ATP [cytosol] + Iron (Fe3+) [periplasm] + H2O [cytosol] → ADP [cytosol] + Iron (Fe3+) [cytosol] + H+ [cytosol] + Phosphate [cytosol] | several | 3.6.3.30 | k141_115_65 or (k141_115_65 and k141_145_31) or (k141_160_20 and k141_284_19) or (k141_284_19 and k141_308_43) | -
Cuprous Oxidase (Cu+1) | 4 Cu+ + 4 H+ + O2 → 4 Copper + 2 H2O | periplasm | 1.16.3 | k141_285_14 | -
Copper transport in via permease (no H+) | Copper [periplasm] → Copper [cytosol] | several | - | k141_48_34 | -
Copper (Cu+2) ABC transporter (periplasm) | ATP [cytosol] + Copper [cytosol] + H2O [cytosol] → ADP [cytosol] + Copper [periplasm] + H+ [cytosol] + Phosphate [cytosol] | several | 3.6.3.4 | k141_220_128 or k141_265_33 | -
Cyanide sulfurtransferase (periplasmic) | Hydrogen cyanide + Thiosulfate → H+ + Sulfite + Thiocyanate | periplasm | 2.8.1.1 | k141_115_66 or k141_281_59 | -
23dhbsz3  Fe III import | 2-3-dihydroxybenzoylserine trimer-Fe-III [extracellular space] + H+ [periplasm] → 2-3-dihydroxybenzoylserine trimer-Fe-III [periplasm] + H+ [cytosol] | several | - | (k141_136_18 and k141_136_19 and k141_157_8 and k141_211_45) or (k141_136_18 and k141_136_19 and k141_157_8 and k141_216_22) | -
23dhbsz3 Fe III transport via ABC system periplasm | ATP [cytosol] + 2-3-dihydroxybenzoylserine trimer-Fe-III [periplasm] + H2O [cytosol] → ADP [cytosol] + 2-3-dihydroxybenzoylserine trimer-Fe-III [cytosol] + H+ [cytosol] + Phosphate [cytosol] | several | - | k141_211_36 and k141_211_38 and k141_211_39 and k141_211_40 | -
Fe(III)-(2,3-dihydroxybenzoylserine)3 reductase via NADPH | 2 2-3-dihydroxybenzoylserine trimer-Fe-III + Nicotinamide adenine dinucleotide phosphate - reduced → 2 2-3-dihydroxybenzoylserine trimer + 2 Fe2+ + 3 H+ + Nicotinamide adenine dinucleotide phosphate | cytosol | - | k141_48_9 | -
23DHBS polymer hydrolase | 2-3-dihydroxybenzoylserine trimer + H2O → 2-3-dihydroxybenzoylserine dimer + 2,3-dihydroxybenzoylserine + H+ | cytosol | - | k141_211_44 | -
23DHBS polymer hydrolase | 2-3-dihydroxybenzoylserine dimer + H2O → 2 2,3-dihydroxybenzoylserine + H+ | cytosol | - | k141_211_44 | -
Fe3dhbzs3 Fe III reduction and offloading | Flavin adenine dinucleotide reduced + 2 2-3-dihydroxybenzoylserine trimer-Fe-III → 2 2-3-dihydroxybenzoylserine trimer + Flavin adenine dinucleotide oxidized + 2 Fe2+ + 4 H+ | cytosol | - | k141_211_44 | -
Fe3dhbzs3 Fe III reduction and offloading | 2 2-3-dihydroxybenzoylserine trimer-Fe-III + Reduced FMN → 2 2-3-dihydroxybenzoylserine trimer + 2 Fe2+ + FMN C17H19N4O9P + 4 H+ | cytosol | - | k141_211_44 | -
Fe3dhbzs3 Fe III reduction and offloading | 2 2-3-dihydroxybenzoylserine trimer-Fe-III + Reduced riboflavin → 2 2-3-dihydroxybenzoylserine trimer + 2 Fe2+ + 4 H+ + Riboflavin C17H20N4O6 | cytosol | - | k141_211_44 | -
FMNH2-dependent monooxygenase | Reduced FMN + Isethionic acid + O2 → FMN C17H19N4O9P + Glycolaldehyde + H2O + H+ + Sulfite | cytosol | 1.14.14.5 | k141_24_27 | -
FMNH2-dependent monooxygenase (methanesulfonate) | Reduced FMN + Methanesulfonate + O2 → Formaldehyde + FMN C17H19N4O9P + H2O + H+ + Sulfite | cytosol | 1.14.14.34, 1.14.14.5 | k141_24_27 | -
FMNH2-dependent monooxygenase (ethanesulfonate) | Ethanesulfonate + Reduced FMN + O2 → Acetaldehyde + FMN C17H19N4O9P + H2O + H+ + Sulfite | cytosol | - | k141_24_27 | -
FMNH2-dependent monooxygenase (butanesulfonate) | Butanesulfonate + Reduced FMN + O2 → Butanal + FMN C17H19N4O9P + H2O + H+ + Sulfite | cytosol | 1.14.14.5 | k141_24_27 | -
FMNH2-dependent monooxygenase (sulfoacetate) | Reduced FMN + O2 + Sulfoacetate → FMN C17H19N4O9P + Glyoxylate + H2O + H+ + Sulfite | cytosol | - | k141_24_27 | -
Ferric-dicitrate reductase via nadph | 2 Fe(III)dicitrate + Nicotinamide adenine dinucleotide phosphate - reduced → 4 Citrate + 2 Fe2+ + H+ + Nicotinamide adenine dinucleotide phosphate | cytosol | - | k141_48_9 | -
Iron transport from ferric-dicitrate via ABC system (periplasm) | ATP [cytosol] + Fe(III)dicitrate [periplasm] + H2O [cytosol] → ADP [cytosol] + 2 Citrate [cytosol] + Iron (Fe3+) [cytosol] + H+ [cytosol] + Phosphate [cytosol] | several | - | k141_35_18 or (k141_19_33 and k141_19_34) or (k141_35_18 and k141_35_19 and k141_35_20) or (k141_96_4 and k141_96_5 and k141_96_6 and k141_96_7) | -
Ferric 2,3-dihydroxybenzoylserine transport via ABC system (periplasm) | ATP [cytosol] + Ferric 2,3-dihydroxybenzoylserine [periplasm] + H2O [cytosol] → ADP [cytosol] + Ferric 2,3-dihydroxybenzoylserine [cytosol] + H+ [cytosol] + Phosphate [cytosol] | several | - | k141_211_36 and k141_211_38 and k141_211_39 and k141_211_40 | -
Release of Fe(III) from ferric 2,3-dihydroxybenzoylserine | Ferric 2,3-dihydroxybenzoylserine → 2,3-dihydroxybenzoylserine + Iron (Fe3+) | cytosol | - | - | -
Ferric-dicitrate transport via ABC system (periplasm) | ATP [cytosol] + Fe(III)hydroxamate [periplasm] + H2O [cytosol] → ADP [cytosol] + Fe(III)hydroxamate [cytosol] + H+ [cytosol] + Phosphate [cytosol] | several | - | k141_35_18 and k141_35_19 and k141_35_20 | -
Fe(III)hydroxamate reductase | 2 Fe(III)hydroxamate + Reduced FMN → 2 Fe2+ + 2 Fe(III)hydoxamate, unloaded + FMN C17H19N4O9P + 2 H+ | cytosol | - | - | -
Fe(III)hydroxamate unloaded secretion | Fe(III)hydoxamate, unloaded [cytosol] + H+ [periplasm] → Fe(III)hydoxamate, unloaded [periplasm] + H+ [cytosol] | several | - | - | -
Fe(III)hydroxamate unloaded secretion (extracellular) | Fe(III)hydoxamate, unloaded [periplasm] + H+ [periplasm] → Fe(III)hydoxamate, unloaded [extracellular space] + H+ [cytosol] | several | - | - | -
Fe-enterobactin transport via ABC system (periplasm) | ATP [cytosol] + Fe-enterobactin [periplasm] + H2O [cytosol] → ADP [cytosol] + Fe-enterobactin [cytosol] + H+ [cytosol] + Phosphate [cytosol] | several | 3.6.3.34 | k141_211_36 and k141_211_38 and k141_211_39 and k141_211_40 | -
Enterochelin Esterase (Fe containing) | Fe-enterobactin + 3 H2O → 3 2,3-dihydroxybenzoylserine + Iron (Fe3+) + 2 H+ | cytosol | - | k141_211_44 | -
Enterochelin Esterase (Fe containing) | Fe-enterobactin + H2O + H+ → 2-3-dihydroxybenzoylserine trimer-Fe-III | cytosol | - | k141_211_44 | -
Fe-enterobactin reduction (Fe(III)-unloading) | Flavin adenine dinucleotide reduced + 2 Fe-enterobactin → 2 Enterochelin + Flavin adenine dinucleotide oxidized + 2 Fe2+ + 2 H+ | cytosol | - | k141_211_44 | -
Enterochelin Esterase | Enterochelin + 3 H2O → 3 2,3-dihydroxybenzoylserine + 2 H+ | cytosol | 3.1.1 | k141_211_44 | -
Enterobactin hydrolase | Enterochelin + H2O → 2-3-dihydroxybenzoylserine trimer | cytosol | - | k141_211_44 | -
Fe-enterobactin reduction (Fe(III)-unloading) | 2 Fe-enterobactin + Reduced FMN → 2 Enterochelin + 2 Fe2+ + FMN C17H19N4O9P + 2 H+ | cytosol | - | k141_211_44 | -
Fe-enterobactin reduction (Fe(III)-unloading) | 2 Fe-enterobactin + Reduced riboflavin → 2 Enterochelin + 2 Fe2+ + 2 H+ + Riboflavin C17H20N4O6 | cytosol | - | k141_211_44 | -
Fe-enterobactin reduction via nadph | 2 Fe-enterobactin + Nicotinamide adenine dinucleotide phosphate - reduced → 2 Enterochelin + 2 Fe2+ + H+ + Nicotinamide adenine dinucleotide phosphate | cytosol | - | k141_48_9 | -
Enterochelin transport (secretion periplasm) | Enterochelin [periplasm] + H+ [periplasm] → Enterochelin [extracellular space] + H+ [cytosol] | several | - | k141_48_41 | -
Ferroxamine transport via ABC system (periplasm) | ATP [cytosol] + Generic ferrioxamine-Fe-III [periplasm] + H2O [cytosol] → ADP [cytosol] + Generic ferrioxamine-Fe-III [cytosol] + H+ [cytosol] + Phosphate [cytosol] | several | - | k141_35_18 or (k141_19_33 and k141_19_34) or (k141_35_18 and k141_35_19 and k141_35_20) | -
Ferroxamine reductase | Flavin adenine dinucleotide reduced + 2 Generic ferrioxamine-Fe-III → Flavin adenine dinucleotide oxidized + 2 Fe2+ + 2 Ferroxamine minus Fe(3) + 2 H+ | cytosol | - | k141_160_45 or k141_99_89 | -
Ferroxamine (minus Fe3) secretion (to periplasm) | Ferroxamine minus Fe(3) [cytosol] + H+ [periplasm] → Ferroxamine minus Fe(3) [periplasm] + H+ [cytosol] | several | - | - | -
Ferroxamine (minus Fe3) secretion (to extracellular) | Ferroxamine minus Fe(3) [periplasm] + H+ [periplasm] → Ferroxamine minus Fe(3) [extracellular space] + H+ [cytosol] | several | - | - | -
Ferroxamine reductase | 2 Generic ferrioxamine-Fe-III + Reduced FMN → 2 Fe2+ + 2 Ferroxamine minus Fe(3) + FMN C17H19N4O9P + 2 H+ | cytosol | - | k141_160_45 or k141_99_89 | -
Ferroxamine reductase | 2 Generic ferrioxamine-Fe-III + Reduced riboflavin → 2 Fe2+ + 2 Ferroxamine minus Fe(3) + 2 H+ + Riboflavin C17H20N4O6 | cytosol | - | k141_160_45 or k141_99_89 | -
Mercury (Hg+2) ABC transporter (periplasm) | ATP [cytosol] + H2O [cytosol] + Mercury charged 2 [cytosol] → ADP [cytosol] + H+ [cytosol] + Mercury charged 2 [periplasm] + Phosphate [cytosol] | several | - | k141_220_128 | -
Mercury (Hg+2) transport out via proton antiport (periplasm) | H+ [periplasm] + Mercury charged 2 [cytosol] → H+ [cytosol] + Mercury charged 2 [periplasm] | several | - | k141_7_16 | -
Magnesium (+2) transport in via diffusion | Magnesium [periplasm] → Magnesium [cytosol] | several | - | k141_281_85 or k141_99_50 | -
Magnesium (Mg+2) ABC transporter (ubtake, periplasm) | ATP [cytosol] + H2O [cytosol] + Magnesium [periplasm] → ADP [cytosol] + H+ [cytosol] + Magnesium [cytosol] + Phosphate [cytosol] | several | 3.6.3.2 | k141_154_12 or k141_232_9 | -
Molybdate transport via ABC system (periplasm) | ATP [cytosol] + H2O [cytosol] + Molybdate [periplasm] → ADP [cytosol] + H+ [cytosol] + Molybdate [cytosol] + Phosphate [cytosol] | several | 3.6.3.29 | k141_164_118 or (k141_164_117 and k141_164_118) or (k141_164_117 and k141_164_118 and k141_164_119) or (k141_284_19 and k141_284_20 and k141_284_21) or (k141_284_19 and k141_284_20 and k141_284_21 and k141_284_22) or (k141_284_19 and k141_284_20 and k141_284_21 and k141_7_19) | -
Nitrious oxide transport (diffusion) | Nitrous oxide [periplasm] ⇌ Nitrous oxide [cytosol] | several | - | none (spontaneous) | -
Sodium proton antiporter (H:NA is 1.5) (periplasm) | 3 H+ [periplasm] + 2 Sodium [cytosol] → 3 H+ [cytosol] + 2 Sodium [periplasm] | several | - | k141_19_18 | -
Sodium proton antiporter (H:NA is 2) (periplasm) | 2 H+ [periplasm] + Sodium [cytosol] → 2 H+ [cytosol] + Sodium [periplasm] | several | - | k141_308_95 | -
Sodium transport out via proton antiport (cytoplasm to periplasm) | H+ [periplasm] + Sodium [cytosol] → H+ [cytosol] + Sodium [periplasm] | several | - | k141_164_35 or k141_19_25 or k141_220_13 or k141_270_2 or k141_51_20 or k141_73_13 | -
Ammonia reversible transport (periplasm) | Ammonium [periplasm] ⇌ Ammonium [cytosol] | several | - | k141_266_10 (can also be spontaneous) | -
NO transport (diffusion) | Nitric oxide [periplasm] ⇌ Nitric oxide [cytosol] | several | - | none (spontaneous) | -
O2 transport via diffusion (periplasm) | O2 [periplasm] ⇌ O2 [cytosol] | several | - | none (spontaneous) | -
Phosphate reversible transport via symport (periplasm) | H+ [periplasm] + Phosphate [periplasm] → H+ [cytosol] + Phosphate [cytosol] | several | - | k141_136_2 or k141_220_158 | -
Phosphate export via facillated diffusion (periplasm) | Phosphate [cytosol] → Phosphate [periplasm] | several | - | k141_45_9 | -
Phosphate transport via ABC system (uptake, periplasm) | ATP [cytosol] + H2O [cytosol] + Phosphate [periplasm] → ADP [cytosol] + H+ [cytosol] + 2 Phosphate [cytosol] | several | 3.6.3.27 | (k141_29_24 and k141_29_25 and k141_29_26) or (k141_29_23 and k141_29_24 and k141_29_25 and k141_29_26) or (k141_220_86 and k141_29_23 and k141_29_24 and k141_29_25 and k141_29_26) | -
Salmochelin S4 Fe III transport via ABC system periplasm | ATP [cytosol] + H2O [cytosol] + Salmochelin-S4-Fe-III [periplasm] → ADP [cytosol] + H+ [cytosol] + Phosphate [cytosol] + Salmochelin-S4-Fe-III [cytosol] | several | - | k141_211_36 and k141_211_38 and k141_211_39 and k141_211_40 | -
Salmochelin S4 Fe III reduction Fe III unloading | Reduced FMN + 2 Salmochelin-S4-Fe-III → 2 Fe2+ + FMN C17H19N4O9P + 4 H+ + 2 Salmochelin-S4 | cytosol | - | - | -
Salmochelin S4 transport secretion periplasm | H+ [periplasm] + Salmochelin-S4 [periplasm] → H+ [cytosol] + Salmochelin-S4 [extracellular space] | several | - | - | -
Selenite transport via diffusion, cytosol | Selenite [extracellular space] ⇌ Selenite [cytosol] | several | - | - | -
Selenatenate transport via ABC system (periplasm) | ATP [cytosol] + H2O [cytosol] + Selenate [periplasm] → ADP [cytosol] + H+ [cytosol] + Phosphate [cytosol] + Selenate [cytosol] | several | - | (k141_24_25 and k141_24_26 and k141_24_28) or (k141_253_20 and k141_253_21 and k141_253_22) or (k141_284_19 and k141_284_21 and k141_7_19) or (k141_284_19 and k141_284_20 and k141_284_21 and k141_284_22) or (k141_284_19 and k141_284_20 and k141_284_21 and k141_7_19) | -
Selenate reductase | Menaquinol 8 + Selenate → H2O + Menaquinone 8 + Selenite | cytosol | - | k141_267_5 or (k141_153_22 and k141_153_23) or (k141_153_22 and k141_153_23 and k141_153_24 and k141_153_25) | -
Selenate transport via proton symport (periplasm) | 2 H+ [periplasm] + Selenate [periplasm] → 2 H+ [cytosol] + Selenate [cytosol] | several | - | k141_284_19 and k141_284_20 and k141_284_21 and k141_284_22 | -
Selenite ABC transporter (periplasm) | ATP [cytosol] + H2O [cytosol] + Selenite [periplasm] → ADP [cytosol] + H+ [cytosol] + Phosphate [cytosol] + Selenite [cytosol] | several | - | (k141_284_19 and k141_284_20 and k141_284_21 and k141_284_22) or (k141_284_19 and k141_284_20 and k141_284_21 and k141_7_19) | -
Selenite transport via proton symport (periplasm) | H+ [periplasm] + Selenite [periplasm] → H+ [cytosol] + Selenite [cytosol] | several | - | k141_284_19 and k141_284_20 and k141_284_21 and k141_284_22 | -
Sulfate transport in via proton symport (periplasm to cytoplasm) | H+ [periplasm] + Sulfate [periplasm] → H+ [cytosol] + Sulfate [cytosol] | several | - | k141_268_10 or k141_284_11 | -
Sulfate transport via ABC system (periplasm) | ATP [cytosol] + H2O [cytosol] + Sulfate [periplasm] → ADP [cytosol] + H+ [cytosol] + Phosphate [cytosol] + Sulfate [cytosol] | several | 3.6.3.25 | (k141_164_117 and k141_164_118 and k141_164_119) or (k141_284_19 and k141_284_20 and k141_284_21) or (k141_284_19 and k141_284_20 and k141_284_21 and k141_284_22) or (k141_284_19 and k141_284_20 and k141_284_21 and k141_7_19) | -
Thiosulfate transport via ABC system (periplasm) | ATP [cytosol] + H2O [cytosol] + Thiosulfate [periplasm] → ADP [cytosol] + H+ [cytosol] + Phosphate [cytosol] + Thiosulfate [cytosol] | several | 3.6.3.25 | (k141_284_19 and k141_284_20 and k141_284_21) or (k141_284_19 and k141_284_20 and k141_284_21 and k141_284_22) or (k141_284_19 and k141_284_20 and k141_284_21 and k141_7_19) | -
Cadmium (Cd+2) ABC transporter (periplasm) | ATP [cytosol] + Cadmium [cytosol] + H2O [cytosol] → ADP [cytosol] + Cadmium [periplasm] + H+ [cytosol] + Phosphate [cytosol] | several | 3.6.3.3, 3.6.3.46 | k141_220_128 | -
Cadmium (+2) transport in via permease (no H+) | Cadmium [periplasm] → Cadmium [cytosol] | several | - | k141_48_34 | -
Cadmium (Cd+2) transport out via proton antiport (periplasm) | Cadmium [cytosol] + H+ [periplasm] → Cadmium [periplasm] + H+ [cytosol] | several | - | k141_164_130 or k141_7_16 | -
Chloride transport out via proton antiport (2:1) (periplasm) | 2 Chloride [cytosol] + H+ [periplasm] → 2 Chloride [periplasm] + H+ [cytosol] | several | - | k141_153_20 or k141_35_22 | -
Chloride ion transport in via diffusion (periplasm) | Chloride [periplasm] → Chloride [cytosol] | several | - | k141_153_20 | -
Cobalt (Co+2) ABC transporter (periplasm) | ATP [cytosol] + Co2+ [cytosol] + H2O [cytosol] → ADP [cytosol] + Co2+ [periplasm] + H+ [cytosol] + Phosphate [cytosol] | several | - | k141_220_128 or (k141_223_10 and k141_255_14) | -
Cobalt transport in via permease (no H+) | Co2+ [periplasm] → Co2+ [cytosol] | several | - | k141_281_85 or k141_48_34 or k141_99_50 | -
Cobalt (Co+2) transport out via proton antiport (periplasm) | Co2+ [cytosol] + H+ [periplasm] → Co2+ [periplasm] + H+ [cytosol] | several | - | k141_164_130 or k141_7_16 | -
Cobalt II transport via ABC system periplasm I | ATP [cytosol] + Co2+ [periplasm] + H2O [cytosol] → ADP [cytosol] + Co2+ [cytosol] + H+ [cytosol] + Phosphate [cytosol] | several | - | k141_106_10 or k141_223_10 or (k141_223_10 and k141_255_14) | -
Potassium ABC transporter (periplasm) | ATP [cytosol] + H2O [cytosol] + Potassium [periplasm] → ADP [cytosol] + H+ [cytosol] + Potassium [cytosol] + Phosphate [cytosol] | several | 3.6.3.10, 3.6.3.12 | (k141_278_48 and k141_278_49 and k141_278_50) or (k141_278_47 and k141_278_48 and k141_278_49 and k141_278_50) | -
Potassium transport out via proton antiport (periplasm) | H+ [periplasm] + Potassium [cytosol] → H+ [cytosol] + Potassium [periplasm] | several | - | k141_106_90 or k141_164_35 or k141_19_25 or k141_220_13 or k141_270_2 or k141_308_64 or k141_51_20 | -
Potassium transport in via proton symport (periplasm) | H+ [periplasm] + Potassium [periplasm] → H+ [cytosol] + Potassium [cytosol] | several | - | k141_173_37 or k141_197_12 or k141_86_1 or (k141_173_37 and k141_281_42) or (k141_173_37 and k141_99_94) or (k141_173_37 and k141_281_42 and k141_99_94) | -
Manganese (Mn+2) transport out via proton antiport (periplasm) | H+ [periplasm] + Manganese [cytosol] → H+ [cytosol] + Manganese [periplasm] | several | - | k141_164_130 or k141_7_16 | -
Manganese transport in via permease (no H+) | Manganese [periplasm] → Manganese [cytosol] | several | - | k141_48_34 | -
Manganese Mn2 transport via ABC system periplasm | ATP [cytosol] + H2O [cytosol] + Manganese [periplasm] → ADP [cytosol] + H+ [cytosol] + Manganese [cytosol] + Phosphate [cytosol] | several | 3.6.3.35 | k141_115_166 or (k141_115_166 and k141_115_167) or (k141_269_3 and k141_269_4 and k141_269_5) or (k141_269_3 and k141_269_4 and k141_269_5 and k141_269_6) | -
Nickle (Ni+2) ABC transporter (periplasm) | ATP [cytosol] + H2O [cytosol] + Nickel [cytosol] → ADP [cytosol] + H+ [cytosol] + Nickel [periplasm] + Phosphate [cytosol] | several | 3.6.3.24 | k141_220_128 or k141_220_139 or k141_220_140 | -
Nickel (+2) transport in via permease (no H+) | Nickel [periplasm] → Nickel [cytosol] | several | - | k141_281_85 or k141_99_50 | -
Nickle (Ni+2) transport out via proton antiport (periplasm) | H+ [periplasm] + Nickel [cytosol] → H+ [cytosol] + Nickel [periplasm] | several | - | k141_164_130 or k141_7_16 | -
Nickel transport via ABC system (uptake, periplasm) | ATP [cytosol] + H2O [cytosol] + Nickel [periplasm] → ADP [cytosol] + H+ [cytosol] + Nickel [cytosol] + Phosphate [cytosol] | several | 3.6.3.24 | k141_220_136 or k141_232_9 or (k141_223_10 and k141_255_14) or (k141_220_136 and k141_220_137 and k141_220_138 and k141_220_139 and k141_220_140) | -
Nitrite transport in via proton symport, reversible (periplasm) | H+ [periplasm] + Nitrite [periplasm] → H+ [cytosol] + Nitrite [cytosol] | several | - | k141_129_5 or k141_174_13 or k141_220_30 or k141_51_12 | -
Nitrate transport in via nitrite antiport (periplasm) | Nitrite [cytosol] + Nitrate [periplasm] → Nitrite [periplasm] + Nitrate [cytosol] | several | - | k141_129_5 or k141_51_12 | -
Zinc (Zn+2) ABC transporter, efflux (periplasm) | ATP [cytosol] + H2O [cytosol] + Zinc [cytosol] → ADP [cytosol] + H+ [cytosol] + Phosphate [cytosol] + Zinc [periplasm] | several | 3.6.3.5 | k141_220_128 | -
Zinc transport in via permease (no H+) | Zinc [periplasm] → Zinc [cytosol] | several | - | k141_48_34 | -
Zinc (Zn+2) transport out via proton antiport (periplasm) | H+ [periplasm] + Zinc [cytosol] → H+ [cytosol] + Zinc [periplasm] | several | - | k141_164_130 or k141_7_16 | -
Zinc (Zn+2) transport via ABC system (periplasm) | ATP [cytosol] + H2O [cytosol] + Zinc [periplasm] → ADP [cytosol] + H+ [cytosol] + Phosphate [cytosol] + Zinc [cytosol] | several | 3.6.3.5 | k141_115_166 or (k141_115_165 and k141_115_167) or (k141_115_166 and k141_115_167) or (k141_115_165 and k141_115_166 and k141_115_167) | -

Subsystem: Inorganic Ion Transport and Metabolism